Methylglyoxal Metabolism in Saccharomyces cerevisiae S288C
Subsystem of Results_151006_Anaerobic_0.25_iMM904_NADcorrected_1127_FTHFLm_g_m_n_c (tlawrence3/Tasmanian-Devil), a genome-scale metabolic model of Saccharomyces cerevisiae S288C. It holds 3 reactions and 2 genes.
The model file names no subsystems; reactions are grouped by the subsystem or pathway that their identifiers have in BiGG, VMH, KEGG or MetaCyc, so a group may be only a fragment of its pathway.

1. Methylglyoxal synthase (R_MGSA), EC 4.2.3.3
   Dihydroxyacetone_phosphate → Methylglyoxal  (cytosol)

2. Lactoylglutathione lyase (R_LGTHL), EC 4.4.1.5
   Reduced_glutathione + Methylglyoxal → R S Lactoylglutathione  (cytosol)
   Genes: GLO1 [YML004C]

3. Hydroxyacylglutathione hydrolase (R_GLYOX), EC 3.1.2.6
   R S Lactoylglutathione → Reduced_glutathione + D_Lactate  (cytosol)
   Genes: GLO2 [YDR272W]